A KEGG organism pathway
Organism: Escherichia coli O26:H11 11368 (EHEC) (Prokaryotes > Bacteria > Enterobacteria > Escherichia)
Genes are placed on KEGG's reference pathway by orthology. The organism may not use every step.

Reaction sequence 1:
1) L-Aspartate => 4-Phospho-L-aspartate. ATP + L-Aspartate <=> ADP + 4-Phospho-L-aspartate (R00480, EC 2.7.2.4). Catalysed by aspartate kinase: lysC (ECO26_5139); bifunctional aspartokinase / homoserine dehydrogenase 1: thrA (ECO26_0002); bifunctional aspartokinase / homoserine dehydrogenase 2: metL (ECO26_4644).
2) 4-Phospho-L-aspartate => L-Aspartate 4-semialdehyde. L-Aspartate 4-semialdehyde + Orthophosphate + NADP+ <=> 4-Phospho-L-aspartate + NADPH + H+ (R02291, EC 1.2.1.11). Catalysed by aspartate-semialdehyde dehydrogenase: asd (ECO26_4523).
3) L-Aspartate 4-semialdehyde <=> L-Homoserine. L-Homoserine + NAD+ <=> L-Aspartate 4-semialdehyde + NADH + H+ (R01773, EC 1.1.1.3). Catalysed by bifunctional aspartokinase / homoserine dehydrogenase 1: thrA; bifunctional aspartokinase / homoserine dehydrogenase 2: metL. Alternatively: L-Homoserine + NADP+ <=> L-Aspartate 4-semialdehyde + NADPH + H+ (R01775, EC 1.1.1.3). Catalysed by bifunctional aspartokinase / homoserine dehydrogenase 1: thrA; bifunctional aspartokinase / homoserine dehydrogenase 2: metL.
4) L-Homoserine => O-Phospho-L-homoserine. ATP + L-Homoserine <=> ADP + O-Phospho-L-homoserine (R01771, EC 2.7.1.39). Catalysed by homoserine kinase: thrB (ECO26_0003).
5) O-Phospho-L-homoserine => L-Threonine. O-Phospho-L-homoserine + H2O <=> L-Threonine + Orthophosphate (R01466, EC 4.2.3.1). Catalysed by threonine synthase: thrC (ECO26_0004).

Reaction sequence 2:
1) 3-Phospho-D-glycerate <=> 3-Phosphonooxypyruvate. 3-Phospho-D-glycerate + NAD+ <=> 3-Phosphonooxypyruvate + NADH + H+ (R01513, EC 1.1.1.95). Catalysed by D-3-phosphoglycerate dehydrogenase / 2-oxoglutarate reductase: ECO26_3884, serA (ECO26_4001).
2) 3-Phosphonooxypyruvate <=> O-Phospho-L-serine. O-Phospho-L-serine + 2-Oxoglutarate <=> 3-Phosphonooxypyruvate + L-Glutamate (R04173, EC 2.6.1.52). Catalysed by phosphoserine aminotransferase: serC (ECO26_1033).
3) O-Phospho-L-serine => L-Serine. O-Phospho-L-serine + H2O <=> L-Serine + Orthophosphate (R00582, EC 3.1.3.3). Catalysed by phosphoserine phosphatase: serB (ECO26_5594).

Reaction sequence 3:
1) Choline => Betaine aldehyde. Choline + Acceptor <=> Betaine aldehyde + Reduced acceptor (R01025, EC 1.1.99.1). Catalysed by choline dehydrogenase: betA (ECO26_0345).
2) Betaine aldehyde => Betaine. Betaine aldehyde + NAD+ + H2O <=> Betaine + NADH + 2 H+ (R02565, EC 1.2.1.8). Catalysed by betaine-aldehyde dehydrogenase: betB (ECO26_0346). Alternatively: Betaine aldehyde + NADP+ + H2O <=> Betaine + NADPH + 2 H+ (R02566, EC 1.2.1.8). Catalysed by betaine-aldehyde dehydrogenase: betB.

Reaction sequence 4:
1) Glycine + Lipoylprotein <=> [Protein]-S8-aminomethyldihydrolipoyllysine + CO2 (R03425, EC 1.4.4.2). Catalysed by glycine cleavage system P protein (glycine dehydrogenase): gcvP (ECO26_3992).
2) [Protein]-S8-aminomethyldihydrolipoyllysine + Tetrahydrofolate <=> Dihydrolipoylprotein + 5,10-Methylenetetrahydrofolate + Ammonia (R04125, EC 2.1.2.10). Catalysed by glycine cleavage system T protein (aminomethyltransferase): gcvT (ECO26_3994).
3) Dihydrolipoylprotein => Lipoylprotein. Dihydrolipoylprotein + NAD+ <=> Lipoylprotein + NADH + H+ (R03815, EC 1.8.1.4). Catalysed by dihydrolipoyl dehydrogenase: lpd (ECO26_0118).
4) From the substrate of step 2: Glycine + Tetrahydrofolate => Ammonia + 5,10-Methylenetetrahydrofolate. Glycine + Tetrahydrofolate + NAD+ <=> 5,10-Methylenetetrahydrofolate + Ammonia + CO2 + NADH + H+ (R01221, EC 1.4.1.27). Catalysed by glycine cleavage system P protein (glycine dehydrogenase): gcvP; dihydrolipoyl dehydrogenase: lpd; glycine cleavage system T protein (aminomethyltransferase): gcvT; glycine cleavage system H protein: gcvH (ECO26_3993).

Further reactions:
Glycine <=> L-Serine. 5,10-Methylenetetrahydrofolate + Glycine + H2O <=> Tetrahydrofolate + L-Serine (R00945, EC 2.1.2.1). Catalysed by glycine hydroxymethyltransferase: glyA (ECO26_3598).
L-Serine => Pyruvate. L-Serine <=> Pyruvate + Ammonia (R00220, EC 4.3.1.17, 4.3.1.19). Catalysed by L-serine dehydratase: sdaA (ECO26_2583), sdaB (ECO26_3867), tdcG (ECO26_4217); threonine dehydratase: tdcB (ECO26_4222), ilvA (ECO26_4814).
L-Threonine <=> Glycine. L-Threonine <=> Glycine + Acetaldehyde (R00751, EC 4.1.2.48). Catalysed by threonine aldolase: ltaE (ECO26_0997).
Glycine <=> L-2-Amino-3-oxobutanoic acid. Acetyl-CoA + Glycine <=> CoA + L-2-Amino-3-oxobutanoic acid (R00371, EC 2.3.1.29). Catalysed by glycine C-acetyltransferase: kbl (ECO26_4980).
Aminoacetone => Methylglyoxal. Aminoacetone + H2O + Oxygen <=> Methylglyoxal + Ammonia + Hydrogen peroxide (R02529, EC 1.4.3.21). Catalysed by primary-amine oxidase: tynA (ECO26_1990).
Glycine <=> L-Allothreonine. L-Allothreonine <=> Glycine + Acetaldehyde (R06171, EC 4.1.2.48). Catalysed by threonine aldolase: ltaE.
L-Allothreonine => L-2-Amino-3-oxobutanoic acid. L-Allothreonine + NADP+ <=> L-2-Amino-3-oxobutanoic acid + NADPH + H+ (R10851, EC 1.1.1.381). Catalysed by 3-hydroxy acid dehydrogenase / malonic semialdehyde reductase: ydfG (ECO26_2150).
L-Threonine => 2-Oxobutanoate. L-Threonine <=> 2-Oxobutanoate + Ammonia (R00996, EC 4.3.1.19). Catalysed by threonine dehydratase: tdcB, ilvA.
L-Threonine => L-2-Amino-3-oxobutanoic acid. L-Threonine + NAD+ <=> L-2-Amino-3-oxobutanoic acid + NADH + H+ (R01465, EC 1.1.1.103). Catalysed by threonine 3-dehydrogenase: tdh (ECO26_4981).
L-Serine <=> D-Serine (R00589, EC 5.1.1.10). Catalysed by amino-acid racemase: ygeA (ECO26_3913).
D-Serine <=> Pyruvate. D-Serine <=> Pyruvate + Ammonia (R00221, EC 4.3.1.18). Catalysed by D-serine dehydratase: dsdA (ECO26_3426).
L-Serine => Phosphatidylserine. CDP-diacylglycerol + L-Serine <=> CMP + Phosphatidylserine (R01800, EC 2.7.8.8). Catalysed by CDP-diacylglycerol---serine O-phosphatidyltransferase: pssA (ECO26_3632).
L-Serine => L-Tryptophan. L-Serine + Indoleglycerol phosphate <=> L-Tryptophan + D-Glyceraldehyde 3-phosphate + H2O (R02722, EC 4.2.1.20). Catalysed by tryptophan synthase alpha chain: trpA (ECO26_1825); tryptophan synthase beta chain: trpB (ECO26_1826).
D-Glycerate <=> Hydroxypyruvate. D-Glycerate + NAD+ <=> Hydroxypyruvate + NADH + H+ (R01388, EC 1.1.1.81). Catalysed by glyoxylate/hydroxypyruvate/2-ketogluconate reductase: tiaE (ECO26_5048); glyoxylate/hydroxypyruvate reductase: ycdW (ECO26_1366).
D-Glycerate <=> Hydroxypyruvate. D-Glycerate + NADP+ <=> Hydroxypyruvate + NADPH + H+ (R01392, EC 1.1.1.79, 1.1.1.81). Catalysed by glyoxylate/hydroxypyruvate/2-ketogluconate reductase: tiaE; glyoxylate/hydroxypyruvate reductase: ycdW.
D-Glycerate => 2-Phospho-D-glycerate. D-Glycerate + ATP <=> 2-Phospho-D-glycerate + ADP (R08572, EC 2.7.1.165). Catalysed by glycerate 2-kinase: glxK (ECO26_0547), garK (ECO26_4227).
2-Phospho-D-glycerate <=> 3-Phospho-D-glycerate (R01518, EC 5.4.2.11, 5.4.2.12). Catalysed by 2,3-bisphosphoglycerate-dependent phosphoglycerate mutase: gpmA (ECO26_0809); 2,3-bisphosphoglycerate-independent phosphoglycerate mutase: gpmI (ECO26_4985); 2,3-bisphosphoglycerate-dependent phosphoglycerate mutase: ytjC (ECO26_5601).

The pathway described above: Glycine, serine and threonine metabolism - Escherichia coli O26:H11 11368 (EHEC)
KEGG pathway eoj00260
Class: Metabolism > Amino acid metabolism

Serine is derived from 3-phospho-D-glycerate, an intermediate of glycolysis, and glycine is derived from serine. Threonine is an essential amino acid, which animals cannot synthesize. In bacteria and plants, threonine is derived from aspartate.

Modules complete in this genome:
Serine biosynthesis, glycerate-3P => serine (M00020)
Threonine biosynthesis, aspartate => homoserine => threonine (M00018)
Betaine biosynthesis, choline => betaine (M00555)
Glycine cleavage system (M00621)
